NL_bin_10_pep (JianfengLiu1/Biohydrogen_GEMs_iMeta): Transport
Organism: an organism or community that the file does not name
51 reactions and 22 genes.
The model file names no subsystems; reactions are grouped by the subsystem or pathway that their identifiers have in BiGG, VMH, KEGG or MetaCyc, so a group may be only a fragment of its pathway.

reaction | equation | compartment | EC | gene rule | PMID
3AMPt6: 3  AMP transport inout via proton symport | 3 AMP [extracellular space] + H+ [extracellular space] → 3 AMP [cytosol] + H+ [cytosol] | several | - | - | -
3CMPt6: 3  CMP transport in via proton symport | 3 CMP [extracellular space] + H+ [extracellular space] → 3 CMP [cytosol] + H+ [cytosol] | several | - | - | -
3GMPt6: Guanosine 3  phsophate transport inout via proton symport | Guanosine 3 phosphate [extracellular space] + H+ [extracellular space] → Guanosine 3 phosphate [cytosol] + H+ [cytosol] | several | - | - | -
3UMPt6: 3  UMP transport in via proton symport | 3 UMP [extracellular space] + H+ [extracellular space] → 3 UMP [cytosol] + H+ [cytosol] | several | - | - | -
ACMANAt2: N acetyl D mannosamine proton symport | N-Acetyl-D-mannosamine [extracellular space] + H+ [extracellular space] → N-Acetyl-D-mannosamine [cytosol] + H+ [cytosol] | several | - | - | -
ADNt2: Adenosine transport in via proton symport | Adenosine [extracellular space] + H+ [extracellular space] → Adenosine [cytosol] + H+ [cytosol] | several | - | NL_bin_10_GM001493 | -
ALAabc: L-alanine transport via ABC system | L-Alanine [extracellular space] + ATP [cytosol] + H2O [cytosol] → ADP [cytosol] + L-Alanine [cytosol] + H+ [cytosol] + Phosphate [cytosol] | several | - | NL_bin_10_GM000795 | -
ASPabc: L-aspartate transport via ABC system | L-Aspartate [extracellular space] + ATP [cytosol] + H2O [cytosol] → ADP [cytosol] + L-Aspartate [cytosol] + H+ [cytosol] + Phosphate [cytosol] | several | 3.6.3.21 | NL_bin_10_GM000795 | -
ASPt2r: L aspartate reversible transport via proton symport | L-Aspartate [extracellular space] + H+ [extracellular space] → L-Aspartate [cytosol] + H+ [cytosol] | several | - | NL_bin_10_GM000042 | -
CA2abc1: Calcium efflux  via ABC system | ATP [cytosol] + Calcium [cytosol] + H2O [cytosol] → ADP [cytosol] + Calcium [extracellular space] + H+ [cytosol] + Phosphate [cytosol] | several | 3.6.3.8 | NL_bin_10_GM000813 | -
COabc: Cobalt transport via ABC system | ATP [cytosol] + Co2+ [extracellular space] + H2O [cytosol] → ADP [cytosol] + Co2+ [cytosol] + H+ [cytosol] + Phosphate [cytosol] | several | - | NL_bin_10_GM001655 | -
CRO4t3: Chromate transport out via proton antiport | Chromate [cytosol] + H+ [extracellular space] → Chromate [extracellular space] + H+ [cytosol] | several | - | - | -
CYSabc: L-cysteine transport via ABC system | ATP [cytosol] + L-Cysteine [extracellular space] + H2O [cytosol] → ADP [cytosol] + L-Cysteine [cytosol] + H+ [cytosol] + Phosphate [cytosol] | several | 3.6.3.21 | NL_bin_10_GM000795 | -
CYTDt2: Cytidine transport in via proton symport | Cytidine [extracellular space] + H+ [extracellular space] → Cytidine [cytosol] + H+ [cytosol] | several | - | NL_bin_10_GM001493 | -
FE2abc: Iron (II) transport via ABC system | ATP [cytosol] + Fe2+ [extracellular space] + H2O [cytosol] → ADP [cytosol] + Fe2+ [cytosol] + H+ [cytosol] + Phosphate [cytosol] | several | - | NL_bin_10_GM000410 | -
GLNabc: L-glutamine transport via ABC system | ATP [cytosol] + L-Glutamine [extracellular space] + H2O [cytosol] → ADP [cytosol] + L-Glutamine [cytosol] + H+ [cytosol] + Phosphate [cytosol] | several | 3.6.3.21 | NL_bin_10_GM000795 | -
GLUabc: L-glutamate transport via ABC system | ATP [cytosol] + L-Glutamate [extracellular space] + H2O [cytosol] → ADP [cytosol] + L-Glutamate [cytosol] + H+ [cytosol] + Phosphate [cytosol] | several | 3.6.3.21 | NL_bin_10_GM000795 | -
GLUt2r: L glutamate transport via proton symport  reversible | L-Glutamate [extracellular space] + H+ [extracellular space] → L-Glutamate [cytosol] + H+ [cytosol] | several | - | NL_bin_10_GM000042 | -
GLUt4: Na+/glutamate symport | L-Glutamate [extracellular space] + Sodium [extracellular space] → L-Glutamate [cytosol] + Sodium [cytosol] | several | - | NL_bin_10_GM000042 | -
GLY3Pt2: Glycerol 3 phosphate transport in via proton symport | Glycerol 3-phosphate [extracellular space] + H+ [extracellular space] → Glycerol 3-phosphate [cytosol] + H+ [cytosol] | several | - | - | -
GTHRDt2_1: Glutathione transport | ATP [cytosol] + Reduced glutathione [extracellular space] + H2O [cytosol] → ADP [cytosol] + Reduced glutathione [cytosol] + H+ [cytosol] + Phosphate [cytosol] | several | - | NL_bin_10_GM000795 | -
H2St1: H2s transport (diffusion) | Hydrogen sulfide [cytosol] ⇌ Hydrogen sulfide [extracellular space] | several | - | none (spontaneous) | -
HISabc: L-histidine transport via ABC system | ATP [cytosol] + H2O [cytosol] + L-Histidine [extracellular space] → ADP [cytosol] + H+ [cytosol] + L-Histidine [cytosol] + Phosphate [cytosol] | several | 3.6.3.21 | NL_bin_10_GM000795 | -
ILEabc: L-isoleucine transport via ABC system | ATP [cytosol] + H2O [cytosol] + L-Isoleucine [extracellular space] → ADP [cytosol] + H+ [cytosol] + L-Isoleucine [cytosol] + Phosphate [cytosol] | several | - | NL_bin_10_GM000795 | -
LEUabc: L-leucine transport via ABC system | ATP [cytosol] + H2O [cytosol] + L-Leucine [extracellular space] → ADP [cytosol] + H+ [cytosol] + L-Leucine [cytosol] + Phosphate [cytosol] | several | - | NL_bin_10_GM000795 | -
LIPOPBt: Lipoate transport via proton symport | H+ [extracellular space] + Lipoate [extracellular space] → H+ [cytosol] + Lipoate [cytosol] | several | - | NL_bin_10_GM000178 | -
MALTHPabc | ATP [cytosol] + H2O [cytosol] + Maltoheptaose [extracellular space] → ADP [cytosol] + H+ [cytosol] + Maltoheptaose [cytosol] + Phosphate [cytosol] | several | - | - | -
MANTTRabc: Mannotetraose transport via ABC transporter | ATP [cytosol] + H2O [cytosol] + Mannotetraose [extracellular space] → ADP [cytosol] + H+ [cytosol] + Mannotetraose [cytosol] + Phosphate [cytosol] | several | - | - | -
METDabc: D-methionine transport via ABC system | ATP [cytosol] + H2O [cytosol] + D-Methionine [extracellular space] → ADP [cytosol] + H+ [cytosol] + D-Methionine [cytosol] + Phosphate [cytosol] | several | - | NL_bin_10_GM000795 | -
METSRabc: L methionine R oxide transport via ABC system | ATP [cytosol] + H2O [cytosol] + L methionine R oxide [extracellular space] → ADP [cytosol] + H+ [cytosol] + L methionine R oxide [cytosol] + Phosphate [cytosol] | several | - | NL_bin_10_GM000795 | -
METSabc: L methionine S oxide transport via ABC system | ATP [cytosol] + H2O [cytosol] + L Methionine S oxide [extracellular space] → ADP [cytosol] + H+ [cytosol] + L Methionine S oxide [cytosol] + Phosphate [cytosol] | several | - | NL_bin_10_GM000795 | -
METabc: L-methionine transport via ABC system | ATP [cytosol] + H2O [cytosol] + L-Methionine [extracellular space] → ADP [cytosol] + H+ [cytosol] + L-Methionine [cytosol] + Phosphate [cytosol] | several | - | NL_bin_10_GM000795 | -
MGt5: Magnesium transport in/out via permease (no H+) | Magnesium [cytosol] ⇌ Magnesium [extracellular space] | several | - | NL_bin_10_GM000865 | -
MNabc: Manganese transport via ABC system | ATP [cytosol] + H2O [cytosol] + Manganese [extracellular space] → ADP [cytosol] + H+ [cytosol] + Manganese [cytosol] + Phosphate [cytosol] | several | 3.6.3.35 | NL_bin_10_GM000451 and NL_bin_10_GM000452 and NL_bin_10_GM000453 | -
MOBDabc: Molybdate transport via ABC system | ATP [cytosol] + H2O [cytosol] + Molybdate [extracellular space] → ADP [cytosol] + H+ [cytosol] + Molybdate [cytosol] + Phosphate [cytosol] | several | 3.6.3.29 | NL_bin_10_GM000518 | -
NADHNQR: NADH: quinone oxidoreductas, NQR-type | 4 H+ [cytosol] + Sodium [cytosol] + NADH [cytosol] + Ubiquinone-8 [cytosol] → 3 H+ [periplasm] + Sodium [periplasm] + NAD+ [cytosol] + Ubiquinol-8 [cytosol] | several | - | NL_bin_10_GM000640 and NL_bin_10_GM000679 and NL_bin_10_GM000680 and NL_bin_10_GM000681 | -
NAt3_2: Sodium proton antiporter (H:NA is 2) | 2 H+ [extracellular space] + Sodium [cytosol] → 2 H+ [cytosol] + Sodium [extracellular space] | several | - | NL_bin_10_GM001692 and NL_bin_10_GM001695 | -
PROabc: L-proline transport via ABC system | ATP [cytosol] + H2O [cytosol] + L-Proline [extracellular space] → ADP [cytosol] + H+ [cytosol] + Phosphate [cytosol] + L-Proline [cytosol] | several | - | NL_bin_10_GM000795 | -
PTRCabc: Putrescine transport via ABC system | ATP [cytosol] + H2O [cytosol] + Putrescine [extracellular space] → ADP [cytosol] + H+ [cytosol] + Phosphate [cytosol] + Putrescine [cytosol] | several | 3.6.3.31 | NL_bin_10_GM000795 | -
SO4t2: Sulfate transport in via proton symport | H+ [extracellular space] + Sulfate [extracellular space] → H+ [cytosol] + Sulfate [cytosol] | several | - | NL_bin_10_GM001454 | -
SULabc: Sulfate transport via ABC system | ATP [cytosol] + H2O [cytosol] + Sulfate [extracellular space] → ADP [cytosol] + H+ [cytosol] + Phosphate [cytosol] + Sulfate [cytosol] | several | 3.6.3.25 | NL_bin_10_GM000518 | -
St: Sulfur diffusion | Sulfur [extracellular space] ⇌ Sulfur [cytosol] | several | - | none (spontaneous) | -
THMDt2: Thymidine transport in via proton symport | H+ [extracellular space] + Thymidine [extracellular space] → H+ [cytosol] + Thymidine [cytosol] | several | - | NL_bin_10_GM001493 | -
VALabc: L-valine transport via ABC system | ATP [cytosol] + H2O [cytosol] + L-Valine [extracellular space] → ADP [cytosol] + H+ [cytosol] + Phosphate [cytosol] + L-Valine [cytosol] | several | - | NL_bin_10_GM000795 | -
ZNabc: Zinc transport via ABC system | ATP [cytosol] + H2O [cytosol] + Zinc [extracellular space] → ADP [cytosol] + H+ [cytosol] + Phosphate [cytosol] + Zinc [cytosol] | several | 3.6.3.5 | NL_bin_10_GM000451 and NL_bin_10_GM000452 and NL_bin_10_GM000453 | -
ACTNabc: Acetoin transport via ABC system | R Acetoin [extracellular space] + ATP [cytosol] + H2O [cytosol] → R Acetoin [cytosol] + ADP [cytosol] + H+ [cytosol] + Phosphate [cytosol] | several | - | NL_bin_10_GM000165 or (NL_bin_10_GM000956 and NL_bin_10_GM001272) | -
ACTNabc1: Acetoin efflux  via ABC system | R Acetoin [cytosol] + ATP [cytosol] + H2O [cytosol] → R Acetoin [extracellular space] + ADP [cytosol] + H+ [cytosol] + Phosphate [cytosol] | several | - | NL_bin_10_GM000956 and NL_bin_10_GM001272 | -
Boundary reactions, extracellular space, both ways: 4-Hydroxy-benzyl alcohol; Coenzyme A.
Boundary reactions, cytosol, both ways: Diacetyl; Nickel.